Cardiolipin Biosynthesis CL(8:0/12:0/18:0/a-21:0) (SMP0227151)

Organism: Homo sapiens
Category: Metabolite Pathway / Metabolic

Summary
Cardiolipin (CL) is an important component of the inner mitochondrial membrane where it constitutes about 20% of the total lipid composition. It is essential for the optimal function of numerous enzymes that are involved in mitochondrial energy metabolism (Wikipedia). Cardiolipin biosynthesis occurs mainly in the mitochondria, but there also exists an alternative synthesis route for CDP-diacylglycerol that takes place in the endoplasmic reticulum. This second route may supplement this pathway. All membrane-localized enzymes are coloured dark green in the image. First, dihydroxyacetone phosphate (or glycerone phosphate) from glycolysis is used by the cytosolic enzyme glycerol-3-phosphate dehydrogenase [NAD(+)] to synthesize sn-glycerol 3-phosphate. Second, the mitochondrial outer membrane enzyme glycerol-3-phosphate acyltransferase esterifies an acyl-group to the sn-1 position of sn-glycerol 3-phosphate to form 1-acyl-sn-glycerol 3-phosphate (lysophosphatidic acid or LPA). Third, the enzyme 1-acyl-sn-glycerol-3-phosphate acyltransferase converts LPA into phosphatidic acid (PA or 1,2-diacyl-sn-glycerol 3-phosphate) by esterifying an acyl-group to the sn-2 position of the glycerol backbone. PA is then transferred to the inner mitochondrial membrane to continue cardiolipin synthesis. Fourth, magnesium-dependent phosphatidate cytidylyltransferase catalyzes the conversion of PA into CDP-diacylglycerol. Fifth, CDP-diacylglycerol--glycerol-3-phosphate 3-phosphatidyltransferase synthesizes phosphatidylglycerophosphate (PGP). Sixth, phosphatidylglycerophosphatase and protein-tyrosine phosphatase dephosphorylates PGP to form phosphatidylglycerol (PG). Last, cardiolipin synthase catalyzes the synthesis of cardiolipin by transferring a phosphatidyl group from a second CDP-diacylglycerol to PG. It requires a divalent metal cation cofactor.

References
PMID 16678169, PMID 21173190, PMID 22409430, PMID 18238778, PMID 16460752, PMID 24549054, PMID 7772607, PMID 14702039, PMID 17974005